Fructose and mannose metabolism in Lactiplantibacillus plantarum
Subsystem of Lactobacillus plantarum strain Lp998 (Tjmoutinho/Lactobacillus), a genome-scale metabolic model of Lactiplantibacillus plantarum. It holds 9 reactions and 11 genes.
The model file names no subsystems; reactions are grouped by the subsystem or pathway that their identifiers have in BiGG, VMH, KEGG or MetaCyc, so a group may be only a fragment of its pathway.

reaction | equation | compartment | EC | gene rule | PMID
rxn03886_c: D-sorbitol-6-phosphate:NAD 2-oxidoreductase | NAD + Sorbitol 6-phosphate ⇌ NADH + H+ + D-fructose-6-phosphate | cytosol | 1.1.1.140 | 1590_._484_._peg_._879 or 1590_._484_._peg_._879 | -
rxn02262_c: ATP:6-deoxy-L-galactose 1-phosphotransferase | ATP + L-Fucose ⇌ ADP + H+ + L-Fucose 1-phosphate | cytosol | 2.7.1.52 | 1590_._484_._peg_._356 | -
rxn00627_c: ATP:D-fructose 1-phosphotransferase | ATP + D-Fructose ⇌ ADP + H+ + D-fructose-1-phosphate | cytosol | 2.7.1.3 | 1590_._484_._peg_._2868 | -
rxn01492_c: ATP:D-fructose-1-phosphate 6-phosphotransferase | ATP + D-fructose-1-phosphate ⇌ ADP + H+ + D-fructose-1,6-bisphosphate | cytosol | 2.7.1.56 | 1590_._484_._peg_._356 or 1590_._484_._peg_._1517 | -
rxn01870_c: D-Fructose 1-phosphate D-glyceraldehyde-3-phosphate-lyase | D-fructose-1-phosphate ⇌ Glycerone-phosphate + D-Glyceraldehyde | cytosol | 4.1.2.13 | 1590_._484_._peg_._1040 | -
rxn01621_c: L-Rhamnulose-1-phosphate lactaldehyde-lyase | L-Rhamnulose 1-phosphate ⇌ Glycerone-phosphate + L-Lactaldehyde | cytosol | 4.1.2.19 | 1590_._484_._peg_._1611 or (1590_._484_._peg_._1295 or 1590_._484_._peg_._1582) | -
rxn00780_c: ATP:D-glyceraldehyde 3-phosphotransferase | ATP + D-Glyceraldehyde ⇌ ADP + H+ + Glyceraldehyde3-phosphate | cytosol | 2.7.1.28 | 1590_._484_._peg_._2748 | -
rxn01761_c: L-Rhamnose ketol-isomerase | L-Rhamnose ⇌ L-Rhamnulose | cytosol | 5.3.1.14 | 1590_._484_._peg_._1612 or 1590_._484_._peg_._1612 | -
rxn02161_c: ATP:L-rhamnulose 1-phosphotransferase | ATP + L-Rhamnulose ⇌ ADP + H+ + L-Rhamnulose 1-phosphate | cytosol | 2.7.1.5 | 1590_._484_._peg_._1614 | -

Genes: 1590_._484_._peg_._2748, 1590_._484_._peg_._356, 1590_._484_._peg_._1517, 1590_._484_._peg_._1614, 1590_._484_._peg_._879, 1590_._484_._peg_._2868, 1590_._484_._peg_._1040, 1590_._484_._peg_._1612, 1590_._484_._peg_._1611, 1590_._484_._peg_._1295, 1590_._484_._peg_._1582